Lactobacillus plantarum strain Nizo2741 (Tjmoutinho/Lactobacillus): Glycine, serine and threonine metabolism
Organism: Lactiplantibacillus plantarum
21 reactions and 28 genes.
The model file names no subsystems; reactions are grouped by the subsystem or pathway that their identifiers have in BiGG, VMH, KEGG or MetaCyc, so a group may be only a fragment of its pathway.

1. ATP:L-aspartate 4-phosphotransferase (rxn00337_c), EC 2.7.2.4
   ATP + L-Aspartate <=> ADP + 4-Phospho-L-aspartate  (cytosol)
   Genes: (1590_._208_._peg_._1558 or 1590_._208_._peg_._745) or 1590_._208_._peg_._3082

2. L-Aspartate-4-semialdehyde:NADP+ oxidoreductase (phosphorylating) (rxn01643_c), EC 1.2.1.11
   NADPH + H+ + 4-Phospho-L-aspartate => NADP + Phosphate + L-Aspartate4-semialdehyde  (cytosol)
   Genes: 1590_._208_._peg_._2270 or 1590_._208_._peg_._2270

3. L-Homoserine:NAD+ oxidoreductase (rxn01301_c), EC 1.1.1.3
   NAD + L-Homoserine <=> NADH + H+ + L-Aspartate4-semialdehyde  (cytosol)
   Genes: (1590_._208_._peg_._2241 or 1590_._208_._peg_._674) or (1590_._208_._peg_._2241 or 1590_._208_._peg_._674)

4. L-Homoserine:NADP+ oxidoreductase (rxn01302_c), EC 1.1.1.3
   NADP + L-Homoserine <=> NADPH + H+ + L-Aspartate4-semialdehyde  (cytosol)
   Genes: (1590_._208_._peg_._2241 or 1590_._208_._peg_._674) or (1590_._208_._peg_._2241 or 1590_._208_._peg_._674)

5. ATP:(R)-glycerate 3-phosphotransferase (rxn01102_c), EC 2.7.1.31
   ATP + Glycerate <=> ADP + H+ + 3-Phosphoglycerate  (cytosol)
   Genes: 1590_._208_._peg_._1089

6. 3-Phospho-D-glycerate:NAD+ 2-oxidoreductase (rxn01101_c), EC 1.1.1.95
   NAD + 3-Phosphoglycerate <=> NADH + H+ + 3-Phosphonooxypyruvate  (cytosol)
   Genes: 1590_._208_._peg_._1903 or 1590_._208_._peg_._2439

7. 3-Phosphoserine:2-oxoglutarate aminotransferase (rxn02914_c), EC 2.6.1.52
   2-Oxoglutarate + phosphoserine <=> L-Glutamate + 3-Phosphonooxypyruvate  (cytosol)
   Genes: 1590_._208_._peg_._1902

8. D-Glycerate:NADP+ 2-oxidoreductase (rxn01013_c), EC 1.1.1.79, 1.1.1.81
   NADP + Glycerate <=> NADPH + H+ + Hydroxypyruvate  (cytosol)
   Genes: 1590_._208_._peg_._1388 or 1590_._208_._peg_._1388

9. D-Glycerate:NAD+ 2-oxidoreductase (rxn01011_c), EC 1.1.1.26, 1.1.1.29, 1.1.1.81
   NAD + Glycerate <=> NADH + H+ + Hydroxypyruvate  (cytosol)
   Genes: 1590_._208_._peg_._1388 or 1590_._208_._peg_._1388 or 1590_._208_._peg_._1388

10. ATP:L-homoserine O-phosphotransferase (rxn01300_c), EC 2.7.1.39
   ATP + L-Homoserine <=> ADP + H+ + O-Phospho-L-homoserine  (cytosol)
   Genes: 1590_._208_._peg_._675

11. O-phospho-L-homoserine phosphate-lyase (adding water;L-threonine-forming) (rxn01069_c), EC 4.2.3.1, 4.2.99.2
   H2O + O-Phospho-L-homoserine => Phosphate + L-Threonine  (cytosol)
   Genes: 1590_._208_._peg_._2412

12. L-Arginine:glycine amidinotransferase (rxn00404_c), EC 2.1.4.1
   Glycine + L-Arginine <=> Ornithine + Glycocyamine  (cytosol)
   Genes: 1590_._208_._peg_._2506

13. rxn12191 (rxn12191_c), EC 1.1.1.-, 1.1.1.1
   NADP + Choline <=> NADPH + H+ + Betaine aldehyde  (cytosol)
   Genes: 1590_._208_._peg_._187 or 1590_._208_._peg_._2116 or 1590_._208_._peg_._2687 or 1590_._208_._peg_._2922 or 1590_._208_._peg_._939

14. choline dehydrogenase (rxn10770_c), EC 1.1.1.1
   NAD + Choline <=> NADH + H+ + Betaine aldehyde  (cytosol)
   Genes: 1590_._208_._peg_._187 or 1590_._208_._peg_._2116 or 1590_._208_._peg_._2687 or 1590_._208_._peg_._2922 or 1590_._208_._peg_._939

15. L-cystathionine cysteine-lyase (deaminating; 2-oxobutanoate-forming) (rxn00742_c), EC 4.4.1.1
   H2O + Cystathionine => NH3 + L-Cysteine + 2-Oxobutyrate  (cytosol)
   Genes: 1590_._208_._peg_._1863

16. L-serine hydro-lyase (adding hydrogen sulfide, L-cysteine-forming) (rxn05909_c), EC 4.2.1.22
   L-Serine + H+ + H2S <=> H2O + L-Cysteine  (cytosol)
   Genes: 1590_._208_._peg_._1862

17. D-serine ammonia-lyase (rxn00166_c), EC 4.3.1.18
   D-Serine => NH3 + Pyruvate  (cytosol)
   Genes: 1590_._208_._peg_._2427

18. L-serine ammonia-lyase (rxn00165_c), EC 4.2.1.13, 4.3.1.17, 4.3.1.19
   L-Serine => NH3 + Pyruvate  (cytosol)
   Genes: 1590_._208_._peg_._3108 and 1590_._208_._peg_._3109

19. 5,10-Methylenetetrahydrofolate:glycine hydroxymethyltransferase (rxn00692_c), EC 2.1.2.1
   H2O + Glycine + 5-10-Methylenetetrahydrofolate <=> L-Serine + Tetrahydrofolate  (cytosol)
   Genes: 1590_._208_._peg_._3245

20. L-serine hydro-lyase [adding 1-C-(indol-3-yl)glycerol 3-phosphate; L-tryptophan and glyceraldehyde-3-phosphate-forming] (rxn01964_c), EC 4.2.1.20
   L-Serine + Indoleglycerol phosphate => H2O + L-Tryptophan + Glyceraldehyde3-phosphate  (cytosol)
   Genes: 1590_._208_._peg_._180 and 1590_._208_._peg_._181

21. S-aminomethyldihydrolipoylprotein:(6S)-tetrahydrofolate aminomethyltransferase (ammonia-forming) (rxn06600_c), EC 2.1.2.10
   Tetrahydrofolate + S-Aminomethyldihydrolipoylprotein => NH3 + 5-10-Methylenetetrahydrofolate + Dihydrolipolprotein  (cytosol)
   Genes: 1590_._208_._peg_._2378